Biosynthesis of amino acids - Rapeseed phyllody phytoplasma
KEGG pathway rphy01230
Organism: Rapeseed phyllody phytoplasma (Prokaryotes > Bacteria > Mycoplasmatota > Phytoplasma)
Derived from the reference map by orthology, which does not show that the pathway is active here.
Only part of this genome's gene assignments is listed here.
Class: Pathway map

Glycolysis, core module involving three-carbon compounds (module M00002, complete in this genome):
1) Glycerone phosphate <=> D-Glyceraldehyde 3-phosphate. D-Glyceraldehyde 3-phosphate <=> Glycerone phosphate (R01015, EC 5.3.1.1). Catalysed by triosephosphate isomerase (TIM): tpiA (RP166_3530).
2) D-Glyceraldehyde 3-phosphate <=> 3-Phospho-D-glyceroyl phosphate. D-Glyceraldehyde 3-phosphate + Orthophosphate + NAD+ <=> 3-Phospho-D-glyceroyl phosphate + NADH + H+ (R01061, EC 1.2.1.12). Catalysed by glyceraldehyde 3-phosphate dehydrogenase (phosphorylating): gapA (RP166_3580).
3) 3-Phospho-D-glyceroyl phosphate <=> 3-Phospho-D-glycerate. ATP + 3-Phospho-D-glycerate <=> ADP + 3-Phospho-D-glyceroyl phosphate (R01512, EC 2.7.2.3). Catalysed by phosphoglycerate kinase: pgk (RP166_3570).
4) 3-Phospho-D-glycerate <=> 2-Phospho-D-glycerate. 2-Phospho-D-glycerate <=> 3-Phospho-D-glycerate (R01518, EC 5.4.2.12). Catalysed by 2,3-bisphosphoglycerate-independent phosphoglycerate mutase: gpmI (RP166_4730).
5) 2-Phospho-D-glycerate <=> Phosphoenolpyruvate. 2-Phospho-D-glycerate <=> Phosphoenolpyruvate + H2O (R00658, EC 4.2.1.11). Catalysed by enolase 1/2/3: eno (RP166_4720).
6) Phosphoenolpyruvate => Pyruvate. ATP + Pyruvate <=> ADP + Phosphoenolpyruvate (R00200, EC 2.7.1.40). Catalysed by pyruvate kinase: pyk (RP166_4750).

Formaldehyde assimilation, ribulose monophosphate pathway (module M00345, partly present):
1) D-Ribulose 5-phosphate + Formaldehyde <=> D-arabino-Hex-3-ulose 6-phosphate. Reaction R05338.
2) D-arabino-Hex-3-ulose 6-phosphate <=> D-Fructose 6-phosphate. Reaction R05339.
3) D-Fructose 6-phosphate <=> D-Fructose 1,6-bisphosphate. ATP + D-Fructose 6-phosphate <=> ADP + D-Fructose 1,6-bisphosphate (R00756, EC 2.7.1.11). Catalysed by 6-phosphofructokinase 1: pfkA (RP166_4690).
4) D-Fructose 1,6-bisphosphate <=> D-Glyceraldehyde 3-phosphate. D-Fructose 1,6-bisphosphate <=> Glycerone phosphate + D-Glyceraldehyde 3-phosphate (R01068, EC 4.1.2.13). Catalysed by fructose-bisphosphate aldolase, class II: fbaA (RP166_3550).

Further reactions:
- N-Succinyl-LL-2,6-diaminoheptanedioate => LL-2,6-Diaminoheptanedioate. N-Succinyl-LL-2,6-diaminoheptanedioate + H2O <=> Succinate + LL-2,6-Diaminoheptanedioate (R02734, EC 3.5.1.18). Catalysed by succinyl-diaminopimelate desuccinylase: dapE (RP166_4780).
- L-Aspartate => L-Asparagine. ATP + L-Aspartate + L-Glutamine + H2O <=> AMP + Diphosphate + L-Asparagine + L-Glutamate (R00578, EC 6.3.5.4). Catalysed by asparagine synthase (glutamine-hydrolysing): asnB (RP166_6710).
- Glycine <=> L-Serine. 5,10-Methylenetetrahydrofolate + Glycine + H2O <=> Tetrahydrofolate + L-Serine (R00945, EC 2.1.2.1). Catalysed by glycine hydroxymethyltransferase: glyA (RP166_3660).

Modules complete in this genome:
- Glycolysis, core module involving three-carbon compounds (M00002)
